superpathway of fermentation (Chlamydomonas reinhardtii) in an organism or community that the file does not name
Subsystem of output_orthofinder_from_IAI1 (PaulineGHG/aucomana), a genome-scale metabolic model of an organism or community that the file does not name. It holds 7 reactions and 23 genes.

1. propionate kinase/acetate kinase C, anaerobic (ACETATEKIN-RXN)
   ATP + acetate <-> ADP + acetyl phosphate  (cytosol)
   Genes: (EcHS_A2446) or (EcHS_A3303) or (EcHS_A1941)

2. putative fused malic enzyme oxidoreductase; putative phosphotransacetylase (PHOSACETYLTRANS-RXN)
   phosphate + acetyl-CoA <-> acetyl phosphate + CoA  (cytosol)
   Genes: (EcHS_A2592) or (EcHS_A2587) or (EcHS_A2447)

3. fused acetaldehyde-CoA dehydrogenase; iron-dependent alcohol dehydrogenase; pyruvate-formate lyase deactivase (ALCOHOL-DEHYDROG-RXN)
   ethanol + NAD+ <-> acetaldehyde + NADH + H+  (cytosol)
   Genes: (EcHS_A1563) or (EcHS_A1350) or (EcHS_A3794) or (EcHS_A2582) or (EcHS_A0421)

4. fused acetaldehyde-CoA dehydrogenase; iron-dependent alcohol dehydrogenase; pyruvate-formate lyase deactivase (ACETALD-DEHYDROG-RXN)
   acetaldehyde + CoA + NAD+ <-> acetyl-CoA + NADH + H+  (cytosol)
   Genes: (EcHS_A1350) or (EcHS_A2584) or (EcHS_A0415)

5. pyruvate formate-lyase 4/2-ketobutyrate formate-lyase (PYRUVFORMLY-RXN)
   formate + acetyl-CoA <-> pyruvate + CoA  (cytosol)
   Genes: (EcHS_A1009) or (EcHS_A2736) or (EcHS_A3302)

6. fermentative D-lactate dehydrogenase, NAD-dependent (DLACTDEHYDROGNAD-RXN)
   (R)-lactate + NAD+ <-> pyruvate + NADH + H+  (cytosol)
   Genes: (EcHS_A2268) or (EcHS_A1467)

7. hydrogenase 3 and formate hydrogenase complex, HycG subunit (HYDROG-RXN)
   H2 + 2 an oxidized ferredoxin [iron-sulfur] cluster <-> 2 a reduced ferredoxin [iron-sulfur] cluster + 2 H+  (cytosol)
   Genes: (EcHS_A2860) or (EcHS_A3174) or (EcHS_A2856) or (EcHS_A3177) or (EcHS_A2857)